Path2Models BMID000000141893: Biotin metabolism
Organism: Arthrobacter phenanthrenivorans (strain DSM 18606 / JCM 16027 / LMG 23796 / Sphe3)
9 reactions and 8 genes.
The model assigns no subsystems; reactions are grouped by the KEGG pathway of their KEGG reaction, so a group may be only a fragment of its pathway. Arrows are two-way because the pipeline did not curate directions.

- H(+) + AMP + Holo-[carboxylase] <=> biotinyl-5'-AMP + Apo-[carboxylase] in the intracellular. Biotinyl-5'-AMP:apo-[carboxylase] ligase (AMP-forming) (EC 6.3.4.10, 6.3.4.11, 6.3.4.15, 6.3.4.9), encoded by Asphe3_12920. KEGG R05145.
- H(+) + ATP + biotin <=> diphosphate(3-) + biotinyl-5'-AMP in the intracellular. biotin:CoA ligase (AMP-forming) (EC 6.2.1.11, 6.3.4.10, 6.3.4.11, 6.3.4.15, 6.3.4.9), encoded by Asphe3_12920. KEGG R01074.
- 2 H(+) + dethiobiotin(1-) + 2 S-adenosyl-L-methionine + 2 e(-) + a sulfur acceptor <=> biotin + 2 5'-deoxyadenosine + 2 L-methionine zwitterion in the intracellular. dethiobiotin:sulfur sulfurtransferase (EC 2.8.1.6), encoded by Asphe3_09020. KEGG R01078.
- H(+) + NADPH + 3-Ketoglutaryl-[acp] methyl ester <=> NADP(+) + 3-Hydroxyglutaryl-[acp] methyl ester in the intracellular. 3-hydroxyglutaryl-[acp]-methyl-ester:NADP+ oxidoreductase (EC 1.1.1.100), encoded by Asphe3_18460 or Asphe3_18670 or Asphe3_28890. KEGG R10116.
- H(+) + NADPH + 3-Ketopimeloyl-[acp] methyl ester <=> NADP(+) + 3-Hydroxypimeloyl-[acp] methyl ester in the intracellular. 3-hydroxypimeloyl-[acp]-methyl-ester:NADP+ oxidoreductase (EC 1.1.1.100), encoded by Asphe3_18460 or Asphe3_18670 or Asphe3_28890. KEGG R10120.
- 8-amino-7-oxononanoic acid zwitterion + S-adenosyl-L-methionine <=> 7,8-diaminononanoate cation + S-adenosyl-4-methylthio-2-oxobutanoate in the intracellular. S-Adenosyl-L-methionine:8-amino-7-oxononanoate aminotransferase (EC 2.6.1.62), encoded by MetaCyc_GJHZ_1473_MONOMER. KEGG R03231.
- 3 H(+) + dethiobiotin(1-) + ADP + phosphate <=> 7,8-diaminononanoate cation + CO(2) + ATP in the intracellular. 7,8-Diaminononanoate:carbon-dioxide cyclo-ligase (EC 6.3.3.3), no gene assigned. KEGG R03182.
- CO(2) + holo-[acyl-carrier protein] + 3-Ketopimeloyl-[acp] methyl ester <=> carboxyacetyl-[acyl-carrier protein] + Glutaryl-[acp] methyl ester in the intracellular. glutaryl-[acp]-methyl-ester:malonyl-[acyl-carrier protein] C-acyltransferase (decarboxylating) (EC 2.3.1.179, 2.3.1.41), encoded by Asphe3_23370 or Asphe3_40420. KEGG R10119.
- CO(2) + holo-[acyl-carrier protein] + 3-Ketoglutaryl-[acp] methyl ester <=> carboxyacetyl-[acyl-carrier protein] + Malonyl-[acp] methyl ester in the intracellular. malonyl-[acyl-carrier protein]-methyl-ester:malonyl-[acyl-carrier protein] C-acyltransferase (EC 2.3.1.179, 2.3.1.41), encoded by Asphe3_23370 or Asphe3_40420. KEGG R10115.

Genes: Asphe3_12920, Asphe3_09020, Asphe3_18460, Asphe3_18670, Asphe3_28890, Asphe3_23370, Asphe3_40420, MetaCyc_GJHZ_1473_MONOMER